One subsystem of SRR9274935.asm1 (Gibbons-Lab/2021_microbiome_course_data), a genome-scale metabolic model of an organism or community that the file does not name: 3 reactions and 3 genes.
The model file names no subsystems; reactions are grouped by the subsystem or pathway that their identifiers have in BiGG, VMH, KEGG or MetaCyc, so a group may be only a fragment of its pathway.

1. 1,3-propanediol dehydrogenase, EC 1.1.1.202
   3-Hydroxypropanal + H+ + NADH <=> 1,3-Propanediol + NAD+  (cytosol)
   Genes: k141_19_150

2. Fumarate reductase / succinate dehydrogenase (irreversible) (periplasmic, membrane potential dissipating)
   2 H+ [periplasm] + Menaquinone 8 [cytosol] + Succinate [cytosol] => Fumarate [cytosol] + 2 H+ [cytosol] + Menaquinol 8 [cytosol]
   Genes: k141_30_15

3. Pyruvate,phosphate dikinase., EC 2.7.9.1
   ATP + Phosphate + Pyruvate => AMP + H+ + Phosphoenolpyruvate + Diphosphate  (cytosol)
   Genes: k141_18_70

Subsystem: Central Metabolism